filtered-Reactions.tbl (DriesClose/Validation-PaRMMoSaHN): bile acids deconjugation
Organism: an organism or community that the file does not name
4 reactions and 1 gene.

1. Glycochenodeoxycholate amidohydrolase (rxn02795_c0), EC 3.5.1.24
   H2O + Glycochenodeoxycholate → Glycine + Chenodiol  (extracellular space)
   Genes: OCPOBL_26785

2. Glycodeoxycholate amidohydrolase (rxn03094_c0), EC 3.5.1.24
   H2O + Glycodeoxycholate ⇌ Glycine + Deoxycholate  (cytosol)
   Genes: OCPOBL_26785

3. Taurodeoxycholate amidohydrolase (rxn03095_c0), EC 3.5.1.24
   H2O + Taurodeoxycholate ⇌ Deoxycholate + Taurine  (cytosol)
   Genes: OCPOBL_26785

4. Glycocholate amidohydrolase (rxn04068_c0), EC 3.5.1.24
   H2O + Glycocholate → Glycine + Cholate  (extracellular space)
   Genes: OCPOBL_26785